# Microbial metabolism in diverse environments - Agrobacterium larrymoorei (part 2 of 2)
KEGG pathway alf01120
Organism: Agrobacterium larrymoorei (Prokaryotes > Bacteria > Alphaproteobacteria > Agrobacterium)
Genes are placed on KEGG's reference pathway by orthology. The organism may not use every step.

Further reactions
2-Oxoglutarate <=> Succinyl-CoA. 2-Oxoglutarate + CoA + NAD+ <=> Succinyl-CoA + CO2 + NADH + H+ (R08549, EC 1.2.1.105). Catalysed by 2-oxoglutarate dehydrogenase E1 component: CFBP5473_02225; dihydrolipoyl dehydrogenase: CFBP5473_02245, lpdA; 2-oxoglutarate dehydrogenase E2 component (dihydrolipoamide succinyltransferase): odhB (CFBP5473_02230).
4-Aminobutanoate <=> Succinate semialdehyde. 4-Aminobutanoate + 2-Oxoglutarate <=> Succinate semialdehyde + L-Glutamate (R01648, EC 2.6.1.19). Catalysed by 4-aminobutyrate aminotransferase / (S)-3-amino-2-methylpropionate transaminase / 5-aminovalerate transaminase: CFBP5473_22370.
4-Aminobutanoate <=> Succinate semialdehyde. 4-Aminobutanoate + Pyruvate <=> Succinate semialdehyde + L-Alanine (R10178, EC 2.6.1.96). Catalysed by 4-aminobutyrate---pyruvate transaminase: CFBP5473_22735.
L-Glutamate <=> L-Glutamyl-tRNA(Glu). tRNA(Glu) + L-Glutamate + ATP <=> L-Glutamyl-tRNA(Glu) + Diphosphate + AMP (R05578, EC 6.1.1.17). Catalysed by glutamyl-tRNA synthetase: CFBP5473_02725.
5-Aminolevulinate <=> Porphobilinogen. 2 5-Aminolevulinate <=> Porphobilinogen + 2 H2O (R00036, EC 4.2.1.24). Catalysed by porphobilinogen synthase: hemB (CFBP5473_20660).
Porphobilinogen <=> Hydroxymethylbilane. 4 Porphobilinogen + H2O <=> Hydroxymethylbilane + 4 Ammonia (R00084, EC 2.5.1.61). Catalysed by hydroxymethylbilane synthase: hemC (CFBP5473_02140).
Hydroxymethylbilane <=> Uroporphyrinogen III. Hydroxymethylbilane <=> Uroporphyrinogen III + H2O (R03165, EC 4.2.1.75). Catalysed by uroporphyrinogen-III synthase: CFBP5473_02135.
Uroporphyrinogen III <=> Precorrin 2. 2 S-Adenosyl-L-methionine + Uroporphyrinogen III <=> 2 S-Adenosyl-L-homocysteine + Precorrin 2 (R03194, EC 2.1.1.107). Catalysed by uroporphyrin-III C-methyltransferase / precorrin-2 dehydrogenase / sirohydrochlorin ferrochelatase: cobA (CFBP5473_07910).
Precorrin 2 <=> Sirohydrochlorin. Precorrin 2 + NAD+ <=> Sirohydrochlorin + NADH + H+ (R03947, EC 1.3.1.76). Catalysed by uroporphyrin-III C-methyltransferase / precorrin-2 dehydrogenase / sirohydrochlorin ferrochelatase: cobA.
3-Phospho-D-glycerate <=> 3-Phosphonooxypyruvate. 3-Phospho-D-glycerate + NAD+ <=> 3-Phosphonooxypyruvate + NADH + H+ (R01513, EC 1.1.1.95). Catalysed by D-3-phosphoglycerate dehydrogenase / 2-oxoglutarate reductase: CFBP5473_03610.
Glycerone phosphate <=> Methylglyoxal. Glycerone phosphate <=> Methylglyoxal + Orthophosphate (R01016, EC 4.2.3.3). Catalysed by methylglyoxal synthase: CFBP5473_00185.
D-Fructose 6-phosphate <=> D-Fructose 1,6-bisphosphate. Diphosphate + D-Fructose 6-phosphate <=> Orthophosphate + D-Fructose 1,6-bisphosphate (R00764, EC 2.7.1.90). Catalysed by diphosphate-dependent phosphofructokinase: CFBP5473_05430.
D-Ribose 5-phosphate <=> 5-Phospho-alpha-D-ribose 1-diphosphate. ATP + D-Ribose 5-phosphate <=> AMP + 5-Phospho-alpha-D-ribose 1-diphosphate (R01049, EC 2.7.6.1). Catalysed by ribose-phosphate pyrophosphokinase: CFBP5473_04855.
N6-Hydroxy-L-lysine <=> N6-Acetyl-N6-hydroxy-L-lysine. Acetyl-CoA + N6-Hydroxy-L-lysine <=> CoA + N6-Acetyl-N6-hydroxy-L-lysine (R03168, EC 2.3.1.102). Catalysed by acetyl CoA:N6-hydroxylysine acetyl transferase: CFBP5473_16815.
D-Lysine <=> 6-Amino-2-oxohexanoate. D-Lysine + 2-Oxo acid <=> 6-Amino-2-oxohexanoate + D-Amino acid (R02851, EC 2.6.1.21). Catalysed by D-alanine transaminase: CFBP5473_20010.
L-Serine <=> O-Acetyl-L-serine. L-Serine + Acetyl-CoA <=> O-Acetyl-L-serine + CoA (R00586, EC 2.3.1.30). Catalysed by serine O-acetyltransferase: cysE (CFBP5473_08820).
Hydrogen sulfide + O-Acetyl-L-serine <=> Acetate + L-Cysteine. O-Acetyl-L-serine + Hydrogen sulfide <=> L-Cysteine + Acetate (R00897, EC 2.5.1.47). Catalysed by cysteine synthase: cysK (CFBP5473_00395), CFBP5473_09515, CFBP5473_17240.
L-Serine <=> 5,10-Methylenetetrahydromethanopterin. L-Serine + 5,6,7,8-Tetrahydromethanopterin <=> 5,10-Methylenetetrahydromethanopterin + Glycine + H2O (R09099, EC 2.1.2.1). Catalysed by glycine hydroxymethyltransferase: CFBP5473_20680.
2-Phospho-D-glycerate <=> 3-Phospho-D-glycerate (R01518, EC 5.4.2.11). Catalysed by 2,3-bisphosphoglycerate-dependent phosphoglycerate mutase: CFBP5473_00205, CFBP5473_14370.
alpha-D-Glucose 6-phosphate <=> beta-D-Fructose 6-phosphate (R02740, EC 5.3.1.9). Catalysed by glucose-6-phosphate isomerase: CFBP5473_13900.
3-Fumarylpyruvate <=> Fumarate + Pyruvate. 3-Fumarylpyruvate + H2O <=> Fumarate + Pyruvate (R01085, EC 3.7.1.20). Catalysed by fumarylpyruvate hydrolase: CFBP5473_07720.
3,4-Dihydroxybenzoate <=> 3-Carboxy-cis,cis-muconate. 3,4-Dihydroxybenzoate + Oxygen <=> 3-Carboxy-cis,cis-muconate (R01631, EC 1.13.11.3). Catalysed by protocatechuate 3,4-dioxygenase, alpha subunit: pcaG (CFBP5473_15875); protocatechuate 3,4-dioxygenase, beta subunit: pcaH (CFBP5473_15880).
4-Hydroxybenzoate <=> 3,4-Dihydroxybenzoate. 4-Hydroxybenzoate + Oxygen + NADPH + H+ <=> 3,4-Dihydroxybenzoate + NADP+ + H2O (R01298, EC 1.14.13.2). Catalysed by p-hydroxybenzoate 3-monooxygenase: pobA (CFBP5473_15900).
2,3-Dihydroxytoluene <=> 2-Hydroxy-6-keto-2,4-heptadienoate. 2,3-Dihydroxytoluene + Oxygen <=> 2-Hydroxy-6-keto-2,4-heptadienoate (R04089, EC 1.13.11.2). Catalysed by catechol 2,3-dioxygenase: CFBP5473_11085, CFBP5473_11625.
S-(Hydroxymethyl)glutathione <=> S-Formylglutathione. S-(Hydroxymethyl)glutathione + NAD+ <=> S-Formylglutathione + NADH + H+ (R06983, EC 1.1.1.284). Catalysed by S-(hydroxymethyl)glutathione dehydrogenase / alcohol dehydrogenase: CFBP5473_05210.
S-Formylglutathione <=> Formate. S-Formylglutathione + H2O <=> Formate + Glutathione (R00527, EC 3.1.2.12). Catalysed by S-formylglutathione hydrolase: fghA (CFBP5473_08115).
D-Gluconic acid <=> 6-Phospho-D-gluconate. ATP + D-Gluconic acid <=> ADP + 6-Phospho-D-gluconate (R01737, EC 2.7.1.12). Catalysed by gluconokinase: CFBP5473_00125, CFBP5473_21720, CFBP5473_24675.
2-Dehydro-3-deoxy-D-gluconate <=> (4S)-4,6-Dihydroxy-2,5-dioxohexanoate. 2-Dehydro-3-deoxy-D-gluconate + NAD+ <=> (4S)-4,6-Dihydroxy-2,5-dioxohexanoate + NADH + H+ (R01542, EC 1.1.1.127). Catalysed by 2-dehydro-3-deoxy-D-gluconate 5-dehydrogenase: kduD (CFBP5473_22665).
L-Aspartate 4-semialdehyde <=> (2S,4S)-4-Hydroxy-2,3,4,5-tetrahydrodipicolinate. L-Aspartate 4-semialdehyde + Pyruvate <=> (2S,4S)-4-Hydroxy-2,3,4,5-tetrahydrodipicolinate + H2O (R10147, EC 4.3.3.7). Catalysed by 4-hydroxy-tetrahydrodipicolinate synthase: CFBP5473_10305, CFBP5473_11110, CFBP5473_14525, CFBP5473_15045, CFBP5473_15220, CFBP5473_19945, CFBP5473_20730.
L-2,4-Diaminobutanoate <=> 1,3-Diaminopropane. L-2,4-Diaminobutanoate <=> 1,3-Diaminopropane + CO2 (R07650, EC 4.1.1.86). Catalysed by L-2,4-diaminobutyrate decarboxylase: CFBP5473_16850.
3-Hydroxypimeloyl-CoA <=> 3-Oxopimeloyl-CoA. 3-Hydroxypimeloyl-CoA + NAD+ <=> 3-Oxopimeloyl-CoA + NADH + H+ (R05305, EC 1.1.1.35). Catalysed by 3-hydroxyacyl-CoA dehydrogenase / enoyl-CoA hydratase / 3-hydroxybutyryl-CoA epimerase: CFBP5473_13450; 3-hydroxyacyl-CoA dehydrogenase: CFBP5473_20355.
Xanthine <=> Urate. Xanthine + NAD+ + H2O <=> Urate + NADH + H+ (R02103, EC 1.17.1.4). Catalysed by xanthine dehydrogenase YagR molybdenum-binding subunit: CFBP5473_14875, CFBP5473_17100; xanthine dehydrogenase YagS FAD-binding subunit: CFBP5473_14880, CFBP5473_17105; xanthine dehydrogenase small subunit: xdhA (CFBP5473_03895); xanthine dehydrogenase large subunit: xdhB (CFBP5473_03885); xanthine dehydrogenase YagT iron-sulfur-binding subunit: CFBP5473_14885, paoA (CFBP5473_17110).
5-Hydroxyisourate <=> 5-Hydroxy-2-oxo-4-ureido-2,5-dihydro-1H-imidazole-5-carboxylate. 5-Hydroxyisourate + H2O <=> 5-Hydroxy-2-oxo-4-ureido-2,5-dihydro-1H-imidazole-5-carboxylate (R06601, EC 3.5.2.17). Catalysed by 5-hydroxyisourate hydrolase: uraH (CFBP5473_03815).
(S)-Allantoin <=> Allantoate. (S)-Allantoin + H2O <=> Allantoate (R02425, EC 3.5.2.5). Catalysed by allantoinase: CFBP5473_15040; allantoinase: puuE (CFBP5473_03790).
Urea <=> HCO3- + Ammonia. Urea + 2 H2O <=> HCO3- + 2 Ammonia (R13420, EC 3.5.1.5). Catalysed by urease subunit alpha: ureC (CFBP5473_04360); urease subunit beta: CFBP5473_04345; urease subunit gamma: CFBP5473_04335.
Ammonia <=> L-Glutamine. ATP + L-Glutamate + Ammonia <=> ADP + Orthophosphate + L-Glutamine (R00253, EC 6.3.1.2). Catalysed by glutamine synthetase: CFBP5473_00140, CFBP5473_04285, CFBP5473_05290, glnA (CFBP5473_07500), CFBP5473_12645.
(S)-Ureidoglycine <=> (S)-Ureidoglycolate. (S)-Ureidoglycine + H2O <=> (S)-Ureidoglycolate + Ammonia (R05554, EC 3.5.3.26). Catalysed by (S)-ureidoglycine aminohydrolase: CFBP5473_20775.
(S)-Allantoin <=> (R)(-)-Allantoin (R03925, EC 5.1.99.3). Catalysed by allantoin racemase: CFBP5473_14925.
Urate <=> 5-Hydroxyisourate. Urate + NADH + H+ + Oxygen <=> 5-Hydroxyisourate + NAD+ + H2O (R09514, EC 1.14.13.113). Catalysed by FAD-dependent urate hydroxylase: CFBP5473_15145, CFBP5473_17280.
Acrylic acid <=> Acrylamide. Acrylic acid + Ammonia <=> Acrylamide + H2O (R05551, EC 3.5.1.4). Catalysed by amidase: CFBP5473_20375.
3'-Phosphoadenylyl sulfate <=> Adenylyl sulfate. 3'-Phosphoadenylyl sulfate + H2O <=> Adenylyl sulfate + Orthophosphate (R00508, EC 3.1.3.7). Catalysed by 3'(2'), 5'-bisphosphate nucleotidase: cysQ (CFBP5473_04230).
O-Succinyl-L-homoserine + Hydrogen sulfide <=> L-Homocysteine + Succinate (R01288, EC 2.5.1.-). Catalysed by O-succinylhomoserine sulfhydrylase: CFBP5473_13675.
3-Oxoadipate <=> 3-Oxoadipyl-CoA. Succinyl-CoA + 3-Oxoadipate <=> Succinate + 3-Oxoadipyl-CoA (R02990, EC 2.8.3.6). Catalysed by 3-oxoadipate CoA-transferase, alpha subunit: CFBP5473_15915; 3-oxoadipate CoA-transferase, beta subunit: CFBP5473_15920.
Thiosulfate <=> Sulfite. Thiosulfate + Cyanide ion <=> Sulfite + Thiocyanate (R01931, EC 2.8.1.1). Catalysed by thiosulfate/3-mercaptopyruvate sulfurtransferase: sseA (CFBP5473_09525), CFBP5473_15020, CFBP5473_16185, CFBP5473_24870, CFBP5473_24900.
Parapyruvate <=> Pyruvate. Parapyruvate <=> 2 Pyruvate (R00008, EC 4.1.3.17). Catalysed by 4-hydroxy-4-methyl-2-oxoglutarate aldolase: ligK (CFBP5473_15985), CFBP5473_21710.
D-Glucose 1-phosphate <=> UDP-glucose. UTP + D-Glucose 1-phosphate <=> Diphosphate + UDP-glucose (R00289, EC 2.7.7.9). Catalysed by UTP--glucose-1-phosphate uridylyltransferase: galU (CFBP5473_03140), CFBP5473_17615.
UDP-glucose <=> UDP-glucuronate. UDP-glucose + H2O + 2 NAD+ <=> UDP-glucuronate + 2 NADH + 2 H+ (R00286, EC 1.1.1.22). Catalysed by UDPglucose 6-dehydrogenase: CFBP5473_18840.
4-Carboxy-4-hydroxy-2-oxoadipate <=> Pyruvate + Oxaloacetate. 4-Carboxy-4-hydroxy-2-oxoadipate <=> Oxaloacetate + Pyruvate (R00350, EC 4.1.3.17). Catalysed by 4-hydroxy-4-methyl-2-oxoglutarate aldolase: ligK, CFBP5473_21710.
O-Phospho-L-serine <=> L-Serine. O-Phospho-L-serine + H2O <=> L-Serine + Orthophosphate (R00582, EC 3.1.3.3). Catalysed by phosphoserine phosphatase: serB (CFBP5473_05865).
Ethanol <=> Acetaldehyde. Ethanol + NADP+ <=> Acetaldehyde + NADPH + H+ (R00746, EC 1.1.1.2). Catalysed by alcohol dehydrogenase (NADP+): CFBP5473_05940, CFBP5473_23290.
Ethanol <=> Acetaldehyde. Ethanol + NAD+ <=> Acetaldehyde + NADH + H+ (R00754, EC 1.1.1.1). Catalysed by S-(hydroxymethyl)glutathione dehydrogenase / alcohol dehydrogenase: CFBP5473_05210.
D-Fructose 1-phosphate <=> Glycerone phosphate. D-Fructose 1-phosphate <=> Glycerone phosphate + D-Glyceraldehyde (R02568, EC 4.1.2.13). Catalysed by fructose-bisphosphate aldolase, class I: CFBP5473_03385; fructose-bisphosphate aldolase, class II: CFBP5473_15605.
alpha-D-Glucose <=> beta-D-Glucose (R01602, EC 5.1.3.3). Catalysed by aldose 1-epimerase: CFBP5473_01880, CFBP5473_15180, CFBP5473_16270, CFBP5473_23420.
beta-D-Glucose <=> beta-D-Glucose 6-phosphate. ATP + beta-D-Glucose <=> ADP + beta-D-Glucose 6-phosphate (R01600, EC 2.7.1.2). Catalysed by glucokinase: CFBP5473_00190.
alpha-D-Glucose <=> alpha-D-Glucose 6-phosphate. ATP + alpha-D-Glucose <=> ADP + alpha-D-Glucose 6-phosphate (R01786, EC 2.7.1.2). Catalysed by glucokinase: CFBP5473_00190.
D-Glucose 1-phosphate <=> alpha-D-Glucose 6-phosphate (R00959, EC 5.4.2.2). Catalysed by phosphoglucomutase: CFBP5473_03015.
Butanoyl-CoA <=> Crotonoyl-CoA. Butanoyl-CoA + FAD <=> FADH2 + Crotonoyl-CoA (R01175, EC 1.3.8.1). Catalysed by butyryl-CoA dehydrogenase: CFBP5473_18040.
myo-Inositol <=> 2,4,6/3,5-Pentahydroxycyclohexanone. myo-Inositol + NAD+ <=> 2,4,6/3,5-Pentahydroxycyclohexanone + NADH + H+ (R01183, EC 1.1.1.18). Catalysed by myo-inositol 2-dehydrogenase / D-chiro-inositol 1-dehydrogenase: iolG (CFBP5473_19810), CFBP5473_21825, iolG (CFBP5473_21880).
2,4,6/3,5-Pentahydroxycyclohexanone <=> 3D-3,5/4-Trihydroxycyclohexane-1,2-dione. 2,4,6/3,5-Pentahydroxycyclohexanone <=> 3D-3,5/4-Trihydroxycyclohexane-1,2-dione + H2O (R02782, EC 4.2.1.44). Catalysed by inosose dehydratase: iolE (CFBP5473_19835), iolE (CFBP5473_21845), iolE (CFBP5473_21875).
3D-3,5/4-Trihydroxycyclohexane-1,2-dione <=> 5-Deoxy-D-glucuronate. 3D-3,5/4-Trihydroxycyclohexane-1,2-dione + H2O <=> 5-Deoxy-D-glucuronate (R08603, EC 3.7.1.22). Catalysed by 3D-(3,5/4)-trihydroxycyclohexane-1,2-dione acylhydrolase (decyclizing): iolD (CFBP5473_19840), iolD (CFBP5473_21840).
5-Deoxy-D-glucuronate <=> 2-Deoxy-5-keto-D-gluconic acid (R08503, EC 5.3.1.30). Catalysed by 5-deoxy-glucuronate isomerase: iolB (CFBP5473_19830), iolB (CFBP5473_21850).
2-Deoxy-5-keto-D-gluconic acid <=> 2-Deoxy-5-keto-D-gluconic acid 6-phosphate. 2-Deoxy-5-keto-D-gluconic acid + ATP <=> 2-Deoxy-5-keto-D-gluconic acid 6-phosphate + ADP (R05661, EC 2.7.1.92). Catalysed by 5-dehydro-2-deoxygluconokinase: iolC (CFBP5473_19845), iolC (CFBP5473_21835).
Pyridoxine <=> Pyridoxal. Pyridoxine + NADP+ <=> Pyridoxal + NADPH + H+ (R01708, EC 1.1.1.65). Catalysed by pyridoxine 4-dehydrogenase: CFBP5473_22545.
Pyridoxamine <=> Pyridoxal. Pyridoxamine + H2O + Oxygen <=> Pyridoxal + Ammonia + Hydrogen peroxide (R01710, EC 1.4.3.5). Catalysed by pyridoxamine 5'-phosphate oxidase: pdxH (CFBP5473_11875).
Pyridoxine <=> Pyridoxal. Pyridoxine + Oxygen <=> Pyridoxal + Hydrogen peroxide (R01711, EC 1.4.3.5). Catalysed by pyridoxamine 5'-phosphate oxidase: pdxH.
L-Homoserine <=> O-Phospho-L-homoserine. ATP + L-Homoserine <=> ADP + O-Phospho-L-homoserine (R01771, EC 2.7.1.39). Catalysed by homoserine kinase type II: CFBP5473_11790, CFBP5473_23995.
O-Phospho-L-homoserine <=> L-Threonine. O-Phospho-L-homoserine + H2O <=> L-Threonine + Orthophosphate (R01466, EC 4.2.3.1). Catalysed by threonine synthase: CFBP5473_11715.
L-Threonine <=> Glycine. L-Threonine <=> Glycine + Acetaldehyde (R00751, EC 4.1.2.48). Catalysed by threonine aldolase: CFBP5473_03185.
L-Homoserine <=> L-Aspartate 4-semialdehyde. L-Homoserine + NAD+ <=> L-Aspartate 4-semialdehyde + NADH + H+ (R01773, EC 1.1.1.3). Catalysed by homoserine dehydrogenase: CFBP5473_09555, CFBP5473_23985.
L-Homoserine <=> L-Aspartate 4-semialdehyde. L-Homoserine + NADP+ <=> L-Aspartate 4-semialdehyde + NADPH + H+ (R01775, EC 1.1.1.3). Catalysed by homoserine dehydrogenase: CFBP5473_09555, CFBP5473_23985.
L-Homoserine <=> O-Succinyl-L-homoserine. Succinyl-CoA + L-Homoserine <=> CoA + O-Succinyl-L-homoserine (R01777, EC 2.3.1.46). Catalysed by homoserine O-succinyltransferase/O-acetyltransferase: CFBP5473_01875.
L-Rhamnose <=> L-Rhamnulose (R02437, EC 5.3.1.14). Catalysed by L-rhamnose isomerase / sugar isomerase: rhaI (CFBP5473_13775).
D-Mannonate <=> D-Fructuronate. D-Mannonate + NAD+ <=> D-Fructuronate + NADH + H+ (R02454, EC 1.1.1.57). Catalysed by fructuronate reductase: CFBP5473_19015.
N-Succinyl-LL-2,6-diaminoheptanedioate <=> LL-2,6-Diaminoheptanedioate. N-Succinyl-LL-2,6-diaminoheptanedioate + H2O <=> Succinate + LL-2,6-Diaminoheptanedioate (R02734, EC 3.5.1.18). Catalysed by succinyl-diaminopimelate desuccinylase: dapE (CFBP5473_14080).
LL-2,6-Diaminoheptanedioate <=> meso-2,6-Diaminoheptanedioate (R02735, EC 5.1.1.7). Catalysed by diaminopimelate epimerase: CFBP5473_01920.
meso-2,6-Diaminoheptanedioate <=> L-Lysine. meso-2,6-Diaminoheptanedioate <=> L-Lysine + CO2 (R00451, EC 4.1.1.20). Catalysed by diaminopimelate decarboxylase: lysA (CFBP5473_18110).
Vanillate <=> 3,4-Dihydroxybenzoate. Vanillate + Tetrahydrofolate <=> 3,4-Dihydroxybenzoate + 5-Methyltetrahydrofolate (R10136, EC 2.1.1.341). Catalysed by vanillate/3-O-methylgallate O-demethylase: CFBP5473_15970.
2-Carboxy-2,5-dihydro-5-oxofuran-2-acetate <=> 3-Carboxy-cis,cis-muconate (R03307, EC 5.5.1.2). Catalysed by 3-carboxy-cis,cis-muconate cycloisomerase: CFBP5473_15870.
2-Carboxy-2,5-dihydro-5-oxofuran-2-acetate <=> 2-Oxo-2,3-dihydrofuran-5-acetate. 2-Carboxy-2,5-dihydro-5-oxofuran-2-acetate <=> 2-Oxo-2,3-dihydrofuran-5-acetate + CO2 (R03470, EC 4.1.1.44). Catalysed by 4-carboxymuconolactone decarboxylase: pcaC (CFBP5473_15885), CFBP5473_20890.
(2E)-5-Methylhexa-2,4-dienoyl-CoA <=> 3-Hydroxy-5-methylhex-4-enoyl-CoA. (2E)-5-Methylhexa-2,4-dienoyl-CoA + H2O <=> 3-Hydroxy-5-methylhex-4-enoyl-CoA (R08093, EC 4.2.1.17). Catalysed by enoyl-CoA hydratase: CFBP5473_14350; 3-hydroxyacyl-CoA dehydrogenase / enoyl-CoA hydratase / 3-hydroxybutyryl-CoA epimerase: CFBP5473_13450.
3-Hydroxy-5-methylhex-4-enoyl-CoA <=> 5-Methyl-3-oxo-4-hexenoyl-CoA. 3-Hydroxy-5-methylhex-4-enoyl-CoA + NAD+ <=> 5-Methyl-3-oxo-4-hexenoyl-CoA + NADH + H+ (R08094, EC 1.1.1.35). Catalysed by 3-hydroxyacyl-CoA dehydrogenase / enoyl-CoA hydratase / 3-hydroxybutyryl-CoA epimerase: CFBP5473_13450.
O-Phospho-L-serine <=> 3-Phosphonooxypyruvate. O-Phospho-L-serine + 2-Oxoglutarate <=> 3-Phosphonooxypyruvate + L-Glutamate (R04173, EC 2.6.1.52). Catalysed by phosphoserine aminotransferase: CFBP5473_03605.
2,3,4,5-Tetrahydrodipicolinate <=> (2S,4S)-4-Hydroxy-2,3,4,5-tetrahydrodipicolinate. 2,3,4,5-Tetrahydrodipicolinate + NAD+ + H2O <=> (2S,4S)-4-Hydroxy-2,3,4,5-tetrahydrodipicolinate + NADH + H+ (R04198, EC 1.17.1.8). Catalysed by 4-hydroxy-tetrahydrodipicolinate reductase: CFBP5473_00200.
2,3,4,5-Tetrahydrodipicolinate <=> (2S,4S)-4-Hydroxy-2,3,4,5-tetrahydrodipicolinate. 2,3,4,5-Tetrahydrodipicolinate + NADP+ + H2O <=> (2S,4S)-4-Hydroxy-2,3,4,5-tetrahydrodipicolinate + NADPH + H+ (R04199, EC 1.17.1.8). Catalysed by 4-hydroxy-tetrahydrodipicolinate reductase: CFBP5473_00200.
Protoanemonin <=> cis-Acetylacrylate. Protoanemonin + H2O <=> cis-Acetylacrylate (R05510, EC 3.1.1.45). Catalysed by carboxymethylenebutenolidase: CFBP5473_12545.
2,3,4,5-Tetrahydrodipicolinate <=> N-Succinyl-2-L-amino-6-oxoheptanedioate. Succinyl-CoA + 2,3,4,5-Tetrahydrodipicolinate + H2O <=> CoA + N-Succinyl-2-L-amino-6-oxoheptanedioate (R04365, EC 2.3.1.117). Catalysed by 2,3,4,5-tetrahydropyridine-2,6-dicarboxylate N-succinyltransferase: dapD (CFBP5473_14075).
N-Succinyl-LL-2,6-diaminoheptanedioate <=> N-Succinyl-2-L-amino-6-oxoheptanedioate. N-Succinyl-LL-2,6-diaminoheptanedioate + 2-Oxoglutarate <=> N-Succinyl-2-L-amino-6-oxoheptanedioate + L-Glutamate (R04475, EC 2.6.1.17). Catalysed by acetylornithine/N-succinyldiaminopimelate aminotransferase: CFBP5473_13700.
(1E,3E)-4-Hydroxybuta-1,3-diene-1,2,4-tricarboxylate <=> (1E)-4-Oxobut-1-ene-1,2,4-tricarboxylate. (1E)-4-Oxobut-1-ene-1,2,4-tricarboxylate <=> (1E,3E)-4-Hydroxybuta-1,3-diene-1,2,4-tricarboxylate (R07839, EC 5.3.2.8). Catalysed by 4-oxalomesaconate tautomerase: CFBP5473_15980.
cis-4-Carboxymethylenebut-2-en-4-olide <=> 2-Maleylacetate. cis-4-Carboxymethylenebut-2-en-4-olide + H2O <=> 2-Maleylacetate (R03893, EC 3.1.1.45). Catalysed by carboxymethylenebutenolidase: CFBP5473_12545.
3-Sulfocatechol <=> 2-Hydroxymuconate. 3-Sulfocatechol + Oxygen + H2O <=> 2-Hydroxymuconate + Sulfite (R07795, EC 1.13.11.2). Catalysed by catechol 2,3-dioxygenase: CFBP5473_11085, CFBP5473_11625.
Chloroacetaldehyde <=> Chloroacetic acid. Chloroacetaldehyde + NAD+ + H2O <=> Chloroacetic acid + NADH + H+ (R05286, EC 1.2.1.3). Catalysed by aldehyde dehydrogenase (NAD+): CFBP5473_24455.
Chloroacetic acid <=> Glycolate. Chloroacetic acid + H2O <=> Glycolate + Hydrochloric acid (R05287, EC 3.8.1.2). Catalysed by 2-haloacid dehalogenase: CFBP5473_11670.
trans-3-Chloro-2-propene-1-ol <=> trans-3-Chloroallyl aldehyde. trans-3-Chloro-2-propene-1-ol + NAD+ <=> trans-3-Chloroallyl aldehyde + NADH + H+ (R05233, EC 1.1.1.1). Catalysed by S-(hydroxymethyl)glutathione dehydrogenase / alcohol dehydrogenase: CFBP5473_05210.
trans-3-Chloroallyl aldehyde <=> trans-3-Chloroacrylic acid. trans-3-Chloroallyl aldehyde + H2O <=> trans-3-Chloroacrylic acid + 2 H+ (R05237, EC 1.2.1.3). Catalysed by aldehyde dehydrogenase (NAD+): CFBP5473_24455.
cis-3-Chloro-2-propene-1-ol <=> cis-3-Chloroallyl aldehyde. cis-3-Chloro-2-propene-1-ol + NAD+ <=> cis-3-Chloroallyl aldehyde + NADH + H+ (R05234, EC 1.1.1.1). Catalysed by S-(hydroxymethyl)glutathione dehydrogenase / alcohol dehydrogenase: CFBP5473_05210.
cis-3-Chloroallyl aldehyde <=> cis-3-Chloroacrylic acid. cis-3-Chloroallyl aldehyde + H2O <=> cis-3-Chloroacrylic acid + 2 H+ (R05238, EC 1.2.1.3). Catalysed by aldehyde dehydrogenase (NAD+): CFBP5473_24455.
4-Hydroxyphthalate <=> 3-Hydroxybenzoate. 4-Hydroxyphthalate <=> 3-Hydroxybenzoate + CO2 (R05375, EC 4.1.1.55). Catalysed by 4,5-dihydroxyphthalate decarboxylase: CFBP5473_19340.
3-Vinylcatechol <=> 2-Hydroxy-6-oxoocta-2,4,7-trienoate. 3-Vinylcatechol + Oxygen <=> 2-Hydroxy-6-oxoocta-2,4,7-trienoate (R05404, EC 1.13.11.2). Catalysed by catechol 2,3-dioxygenase: CFBP5473_11085, CFBP5473_11625.
Phenylpropanoate <=> cis-3-(Carboxy-ethyl)-3,5-cyclo-hexadiene-1,2-diol. Phenylpropanoate + Oxygen + NADH + H+ <=> cis-3-(Carboxy-ethyl)-3,5-cyclo-hexadiene-1,2-diol + NAD+ (R06782, EC 1.14.12.19). Catalysed by 3-phenylpropionate/trans-cinnamate dioxygenase ferredoxin reductase component: CFBP5473_10340.
4-Chlorocatechol <=> 5-Chloro-2-hydroxymuconic semialdehyde. 4-Chlorocatechol + Oxygen <=> 5-Chloro-2-hydroxymuconic semialdehyde (R05406, EC 1.13.11.2). Catalysed by catechol 2,3-dioxygenase: CFBP5473_11085, CFBP5473_11625.
cis-2-Chloro-4-carboxymethylenebut-2-en-1,4-olide <=> 2-Chloromaleylacetate. cis-2-Chloro-4-carboxymethylenebut-2-en-1,4-olide + H2O <=> 2-Chloromaleylacetate (R05511, EC 3.1.1.45). Catalysed by carboxymethylenebutenolidase: CFBP5473_12545.
trans-4-Carboxymethylenebut-2-en-4-olide <=> 2-Maleylacetate. trans-4-Carboxymethylenebut-2-en-4-olide + H2O <=> 2-Maleylacetate (R06838, EC 3.1.1.45). Catalysed by carboxymethylenebutenolidase: CFBP5473_12545.
Urea-1-carboxylate <=> CO2. Urea-1-carboxylate + H2O <=> 2 CO2 + 2 Ammonia (R00005, EC 3.5.1.54). Catalysed by allophanate hydrolase: atzF (CFBP5473_16415).
D-Mannonate <=> 2-Dehydro-3-deoxy-D-gluconate. D-Mannonate <=> 2-Dehydro-3-deoxy-D-gluconate + H2O (R05606, EC 4.2.1.8). Catalysed by mannonate dehydratase: CFBP5473_16240, uxuA (CFBP5473_19020), CFBP5473_24635.
Ferulate <=> Feruloyl-CoA. Ferulate + CoA + ATP <=> Feruloyl-CoA + Products of ATP breakdown (R05744, EC 6.2.1.34). Catalysed by trans-feruloyl-CoA synthase: CFBP5473_16035.
2,5-Dichloro-carboxymethylenebut-2-en-4-olide <=> 2,5-Dichloro-4-oxohex-2-enedioate. 2,5-Dichloro-carboxymethylenebut-2-en-4-olide + H2O <=> 2,5-Dichloro-4-oxohex-2-enedioate (R06835, EC 3.1.1.45). Catalysed by carboxymethylenebutenolidase: CFBP5473_12545.
1-Hydroxymethylnaphthalene <=> 1-Naphthaldehyde. 1-Hydroxymethylnaphthalene + NAD+ <=> 1-Naphthaldehyde + NADH + H+ (R06917, EC 1.1.1.1). Catalysed by S-(hydroxymethyl)glutathione dehydrogenase / alcohol dehydrogenase: CFBP5473_05210.
(2-Naphthyl)methanol <=> 2-Naphthaldehyde. (2-Naphthyl)methanol + NAD+ <=> 2-Naphthaldehyde + NADH + H+ (R06927, EC 1.1.1.1). Catalysed by S-(hydroxymethyl)glutathione dehydrogenase / alcohol dehydrogenase: CFBP5473_05210.
2-Phenylacetamide <=> Phenylacetic acid. 2-Phenylacetamide + H2O <=> Phenylacetic acid + Ammonia (R02540, EC 3.5.1.4). Catalysed by amidase: CFBP5473_20375.
Benzamide <=> Benzoate. Benzamide + H2O <=> Benzoate + Ammonia (R05590, EC 3.5.1.4). Catalysed by amidase: CFBP5473_20375.
Trinitrotoluene <=> 4-Hydroxylamino-2,6-dinitrotoluene. Trinitrotoluene + 2 NADPH + 2 H+ <=> 4-Hydroxylamino-2,6-dinitrotoluene + 2 NADP+ + H2O (R08014, EC 1.-.-.-). Catalysed by N-ethylmaleimide reductase: CFBP5473_04990, CFBP5473_22170.
Trinitrotoluene <=> 4-Hydroxylamino-2,6-dinitrotoluene. Trinitrotoluene + 2 NADH + 2 H+ <=> 4-Hydroxylamino-2,6-dinitrotoluene + 2 NAD+ + H2O (R08017, EC 1.-.-.-). Catalysed by N-ethylmaleimide reductase: CFBP5473_04990, CFBP5473_22170.
Trinitrotoluene <=> 2-Hydroxylamino-4,6-dinitrotoluene. Trinitrotoluene + 2 NADH + 2 H+ <=> 2-Hydroxylamino-4,6-dinitrotoluene + 2 NAD+ + H2O (R08042, EC 1.-.-.-). Catalysed by N-ethylmaleimide reductase: CFBP5473_04990, CFBP5473_22170.
5-Fluoromuconolactone <=> 2-Maleylacetate. 5-Fluoromuconolactone + H2O <=> 2-Maleylacetate + Hydrofluoric acid (R08120, EC 3.1.1.45). Catalysed by carboxymethylenebutenolidase: CFBP5473_12545.
4-Fluoromuconolactone <=> 2-Maleylacetate. 4-Fluoromuconolactone + H2O <=> 2-Maleylacetate + Hydrofluoric acid (R08121, EC 3.1.1.45). Catalysed by carboxymethylenebutenolidase: CFBP5473_12545.
L-Fucose <=> L-Fucono-1,5-lactone. L-Fucose + NAD+ <=> L-Fucono-1,5-lactone + NADH + H+ (R08926, EC 1.1.1.122). Catalysed by D-threo-aldose 1-dehydrogenase: CFBP5473_01320.
L-Fucono-1,5-lactone <=> L-Fuconate. L-Fucono-1,5-lactone + H2O <=> L-Fuconate (R10689, EC 3.1.1.120). Catalysed by L-fucono-1,5-lactonase: CFBP5473_01325.
L-Fuconate <=> 2-Dehydro-3-deoxy-L-fuconate. L-Fuconate <=> 2-Dehydro-3-deoxy-L-fuconate + H2O (R03688, EC 4.2.1.68). Catalysed by L-fuconate dehydratase: CFBP5473_01335.
2-Dehydro-3-deoxy-L-fuconate <=> 2,4-Diketo-3-deoxy-L-fuconate. 2-Dehydro-3-deoxy-L-fuconate + NAD+ <=> 2,4-Diketo-3-deoxy-L-fuconate + NADH + H+ (R10690, EC 1.1.1.434). Catalysed by 2-dehydro-3-deoxy-L-fuconate 4-dehydrogenase: CFBP5473_02680.
2,3,5-Trichlorodienelactone <=> 2,3,5-Trichloromaleylacetate. 2,3,5-Trichlorodienelactone + H2O <=> 2,3,5-Trichloromaleylacetate (R09136, EC 3.1.1.45). Catalysed by carboxymethylenebutenolidase: CFBP5473_12545.
3-Chloro-2-methyldienelactone <=> 3-Chloro-2-methylmaleylacetate. 3-Chloro-2-methyldienelactone + H2O <=> 3-Chloro-2-methylmaleylacetate (R09220, EC 3.1.1.45). Catalysed by carboxymethylenebutenolidase: CFBP5473_12545.
2-Chloro-5-methyl-cis-dienelactone <=> 2-Chloro-5-methylmaleylacetate. 2-Chloro-5-methyl-cis-dienelactone + H2O <=> 2-Chloro-5-methylmaleylacetate (R09222, EC 3.1.1.45). Catalysed by carboxymethylenebutenolidase: CFBP5473_12545.
3-O-Methylgallate <=> Gallate. 3-O-Methylgallate + Tetrahydrofolate <=> Gallate + 5-Methyltetrahydrofolate (R09271, EC 2.1.1.341). Catalysed by vanillate/3-O-methylgallate O-demethylase: CFBP5473_15970.
1D-chiro-Inositol <=> 1-Keto-D-chiro-inositol. 1D-chiro-Inositol + NAD+ <=> 1-Keto-D-chiro-inositol + NADH + H+ (R09951, EC 1.1.1.369). Catalysed by myo-inositol 2-dehydrogenase / D-chiro-inositol 1-dehydrogenase: iolG, CFBP5473_21825.
1-Keto-D-chiro-inositol <=> 2,4,6/3,5-Pentahydroxycyclohexanone (R09952, EC 5.3.99.11). Catalysed by 2-keto-myo-inositol isomerase: CFBP5473_21830.
Methanesulfonic acid <=> Sulfite. Methanesulfonic acid + Reduced FMN + Oxygen <=> FMN + Sulfite + H2O + Formaldehyde (R10206, EC 1.14.14.34, 1.14.14.5). Catalysed by FMN reductase: msuE (CFBP5473_22500), msuE (CFBP5473_23050); alkanesulfonate monooxygenase: ssuD (CFBP5473_16300), CFBP5473_22490, CFBP5473_22940.
D-Glucosaminate-6-phosphate <=> 2-Dehydro-3-deoxy-6-phospho-D-gluconate. D-Glucosaminate-6-phosphate <=> 2-Dehydro-3-deoxy-6-phospho-D-gluconate + Ammonia (R10408, EC 4.3.1.29). Catalysed by D-glucosaminate-6-phosphate ammonia-lyase: CFBP5473_14950.

Other genes on the map
kduI (CFBP5473_22670): 5-dehydro-4-deoxy-D-glucuronate isomerase [K01815; EC 5.3.1.17]
CFBP5473_05975: fucose-binding protein [K02431; EC 5.1.3.29]
CFBP5473_16405: fucose-binding protein [K02431; EC 5.1.3.29]
CFBP5473_08720: (2Fe-2S)-binding protein [K04755]
sfnG (CFBP5473_23055): dimethyl sulfone monooxygenase SfnG [K17228; EC 1.14.14.35]
CFBP5473_22675: cupin domain-containing protein [K26933; EC 4.2.99.25]

Modules complete in this genome
Pentose phosphate pathway (Pentose phosphate cycle) (M00004)
Pentose phosphate pathway, oxidative phase, glucose-6P => ribulose-5P (M00006)
Pentose phosphate pathway, non-oxidative phase, fructose-6P => ribose-5P (M00007)
Entner-Doudoroff pathway, glucose-6P => glyceraldehyde-3P + pyruvate (M00008)
Assimilatory nitrate reduction, nitrate => ammonia (M00531)
CAM (Crassulacean acid metabolism), light (M00169)

Related pathways
Glycolysis / Gluconeogenesis; Citrate cycle (TCA cycle); Pentose phosphate pathway; Fructose and mannose metabolism; Ascorbate and aldarate metabolism; Purine metabolism; Glycine, serine and threonine metabolism; Lysine biosynthesis; Lysine degradation; Tyrosine metabolism; Phenylalanine metabolism; Chlorocyclohexane and chlorobenzene degradation; Benzoate degradation; Fluorobenzoate degradation; Phosphonate and phosphinate metabolism; Inositol phosphate metabolism; Pyruvate metabolism; Xylene degradation; Toluene degradation; Polycyclic aromatic hydrocarbon degradation; Chloroalkane and chloroalkene degradation; Naphthalene degradation; Aminobenzoate degradation; Glyoxylate and dicarboxylate metabolism; Nitrotoluene degradation; Styrene degradation; Methane metabolism; Vitamin B6 metabolism; Nicotinate and nicotinamide metabolism; Atrazine degradation; Pinene, camphor and geraniol degradation; Nitrogen metabolism; Sulfur metabolism; Caprolactam degradation
